EMBL GEMs Bacillus andreraoultii: genome-scale metabolic model of Bacillus andreraoultii
Built automatically with CarveMe from the RefSeq genome (Machado et al. 2018, PMID 30192979).

The model has 1423 reactions, 1007 metabolites and 770 genes. Metabolites by compartment: cytosol 711, extracellular space 166, periplasm 130.
The model file names no subsystems; reactions are grouped by the subsystem or pathway that their identifiers have in BiGG, VMH, KEGG or MetaCyc, so a group may be only a fragment of its pathway.

Subsystems (reactions, genes):
- Exchange and demand reactions: 165, 0
- Transport: 95, 112
- Cofactor and Prosthetic Group Biosynthesis: 90, 81
- Nucleotide Salvage Pathway: 86, 51
- Cell Envelope Biosynthesis: 85, 30
- Alternate Carbon Metabolism: 81, 75
- Glycerophospholipid metabolism: 78, 10
- Transport, Inner Membrane: 77, 41
- Transport, Outer Membrane Porin: 72, 2
- Membrane Lipid Metabolism: 47, 20
- Transport, extracellular: 35, 35
- Arginine and proline metabolism: 33, 29
- Inorganic Ion Transport and Metabolism: 26, 9
- Tyrosine, Tryptophan, and Phenylalanine Metabolism: 20, 21
- Valine, leucine, and isoleucine metabolism: 19, 15
- Reactions with no subsystem: 19, 17
- Purine and Pyrimidine Biosynthesis: 18, 21
- Methionine Metabolism: 17, 11
- Amino acids and related molecules: 17, 15
- Glycolysis / Gluconeogenesis: 17, 21
- Cysteine Metabolism: 14, 20
- Threonine and Lysine Metabolism: 13, 18
- Oxidative Phosphorylation: 13, 21
- Transport, Outer Membrane: 12, 2
- Nucleotides and nucleic acids: 12, 7
- Citric Acid Cycle: 11, 16
- Pyruvate metabolism: 10, 14
- Carbohydrates and related molecules: 10, 9
- Histidine metabolism: 9, 10
- Membrane Metabolism: 9, 1
- Pentose phosphate pathway: 9, 9
- Glycine and Serine Metabolism: 7, 11
- Alanine and Aspartate Metabolism: 7, 9
- Folate Metabolism: 7, 7
- Valine, leucine and isoleucine degradation: 7, 9
- 4 hydroxyphenylacetate catabolism: 6, 4
- Lipids: 6, 7
- Sterol Biosynthesis: 6, 3
- Anaplerotic Reactions: 6, 6
- Nitrogen metabolism: 5, 4
- Membrane bioenergetics: 5, 13
- Glutamate metabolism: 5, 7
- NAD Metabolism: 5, 4
- Galactose metabolism: 4, 3
- Nucleotide Metabolism: 4, 4
- Murein Recycling: 4, 7
- Sulfur metabolism: 4, 2
- Methylglyoxal Metabolism: 4, 6
- Butanoate metabolism: 4, 2
- Pyrimidine metabolism: 4, 3
- Phosphate and sulfur: 4, 1
- Glyoxylate and dicarboxylate metabolism: 4, 5
- Aromatic Acid Breakdown: 3, 2
- Tyrosine metabolism: 3, 2
- Fatty Acid Degradation: 3, 7
- Lysine biosynthesis: 3, 2
- TCA cycle: 3, 3
- Starch and sucrose metabolism: 3, 4
- Folate biosynthesis: 3, 2
- Fatty acid activation: 3, 2
- Fatty acid synthesis: 3, 0
- Glyoxylate Metabolism: 3, 3
- Murein Biosynthesis: 3, 3
- Vitamins and Cofactor Biosynthesis: 2, 2
- Propanoate metabolism: 2, 4
- Nucleotides: 2, 3
- Amino Acid Metabolism: 2, 3
- Glycerolipid metabolism: 2, 5
- Glycine, serine and threonine metabolism: 2, 3
- Alternate Carbon and Nitrogen source, Amines and Polyamines Metabolism: 2, 1
- Other Amino Acid Metabolism: 2, 2
- Purine metabolism: 2, 2
- Riboflavin metabolism: 2, 2
- Fatty Acid Metabolism: 2, 0
- Putative Transporters: 2, 1
- Glucan Metabolism: 2, 1
- Biomass and maintenance functions: 2, 3
- ATP-driven transport: 2, 5
- Xylan Metabolism: 2, 1
- Ubiquinone and other terpenoid-quinone biosynthesis: 1, 1
- Benzoate degradation: 1, 2
- Urea cycle and metabolism of amino groups: 1, 1
- Vitamins & Cofactor Biosynthesis: 1, 2
- Alternate Carbon, Butanediol Metabolism: 1, 3
- Pyruvate Met: 1, 1
- Purine metabolism (De novo): 1, 2
- Stickland Reaction: 1, 1
- Redox Metabolism: 1, 1
- Phenylalanine, tyrosine and tryptophan biosynthesis: 1, 2
- ARG transport: 1, 1
- Coenzymes and prosthetic groups: 1, 1
- Fructose and mannose metabolism: 1, 1
- Energy Metabolism: 1, 0
- One carbon pool by folate: 1, 2
- Channel-type facilitator: 1, 6
- Laminarine Metabolism: 1, 1
- Inositol phosphate metabolism: 1, 0
- 1 2 Propanediol Catabolism: 1, 0
- Wood Ljungadhl Pathway: 1, 0
- Nicotinate and nicotinamide metabolism: 1, 1
- Central Metabolism: 1, 1
- Raffinose Metabolism: 1, 2
- Alternate Carbon source: 1, 1
- Pentose and glucuronate interconversions: 1, 1
- Alanine, aspartate and glutamate metabolism: 1, 1
- Oxidoreduction of electron transfer metabolites: 1, 1
- Lipopolysaccharide biosynthesis: 1, 0
- Cofactor and Prosthetic Group Metabolism: 1, 4
- Thiamine metabolism: 1, 1
- Aminosugar metabolism: 1, 2

Biomass reaction Biomass reaction: 0.000215957 10-Formyltetrahydrofolate + 0.497466 L-Alanine + 0.000215957 S-Adenosyl-L-methionine + 0.286451 L-Arginine + 0.233442 L-Asparagine + 0.233442 L-Aspartate + 52.4155 ATP + 0.00504062 Calcium + 0.00504062 Chloride + 0.000557809 Coenzyme A + 9.68419e-05 Co2+ + 0.129292 CTP + 0.000686609 Cu2+ + 0.0886878 L-Cysteine + 0.0253397 DATP + 0.0261638 DCTP + 0.0261638 DGTP + 0.0253397 DTTP + 0.000215957 Flavin adenine dinucleotide oxidized + 0.00650293 Fe2+ + 0.00756142 Fe3+ + 0.254849 L-Glutamine + 0.254849 L-Glutamate + 0.59329 Glycine + 0.208303 GTP + 47.0666 H2O + 0.0917461 L-Histidine + 0.281354 L-Isoleucine + 0.189029 Potassium + 0.436303 L-Leucine + 0.332324 L-Lysine + 0.148832 L-Methionine + 0.00840103 Magnesium + 0.000215957 5,10-Methylenetetrahydrofolate + 0.000669178 Mn2+ + 9.68419e-05 Menaquinol 8 + 0.00177318 Nicotinamide adenine dinucleotide + 0.000432883 Nicotinamide adenine dinucleotide phosphate + 0.179414 L-Phenylalanine + 0.214074 L-Proline + 0.000215957 Pyridoxal 5'-phosphate + 0.000215957 Riboflavin + 0.208977 L-Serine + 0.004201 Sulfate + 0.000215957 5,6,7,8-Tetrahydrofolate + 0.000215957 Thiamine diphosphate + 0.245675 L-Threonine + 0.0550478 L-Tryptophan + 0.133541 L-Tyrosine + 0.0968419 Undecaprenyl-diphospho-N-acetylmuramoyl-(N-acetylglucosamine)-L-ala-D-glu-meso-2,6-diaminopimeloyl-D-ala-D-ala + 0.139553 UTP + 0.409798 L-Valine + 0.000330231 Zinc => 52.2462 ADP + 52.2462 H+ + 52.242 Phosphate + 0.749462 Diphosphate